Amino sugar and nucleotide sugar metabolism in Rickettsia rhipicephali str. 3-7-female6-CWPP
Subsystem of KBase model GCF_000284075.1, a genome-scale metabolic model of Rickettsia rhipicephali str. 3-7-female6-CWPP. It holds 7 reactions and 4 genes.
The model file names no subsystems; reactions are grouped by the subsystem or pathway that their identifiers have in BiGG, VMH, KEGG or MetaCyc, so a group may be only a fragment of its pathway.

- NADP + UDP-MurNAc ⇌ NADPH + H+ + UDP-N-acetylglucosamine enolpyruvate in the cytosol. UDP-N-acetylmuramate:NADP+ oxidoreductase (EC 1.1.1.158, 1.3.1.98), encoded by MCC_RS02285.
- UDP-N-acetylglucosamine + Phosphoenolpyruvate ⇌ Phosphate + UDP-N-acetylglucosamine enolpyruvate in the cytosol. Phosphoenolpyruvate:UDP-N-acetyl-D-glucosamine 1-carboxyvinyl-transferase (EC 2.5.1.7), encoded by MCC_RS05065.
- D-Glucosamine phosphate → D-Glucosamine1-phosphate in the cytosol. D-Glucosamine 1-phosphate 1,6-phosphomutase (EC 5.4.2.10), no gene assigned.
- Acetyl-CoA + D-Glucosamine1-phosphate → CoA + H+ + N-Acetyl-D-glucosamine1-phosphate in the cytosol. Acetyl-CoA:D-glucosamine-1-phosphate N-acetyltransferase (EC 2.3.1.157), encoded by MCC_RS04355.
- UTP + N-Acetyl-D-glucosamine1-phosphate ⇌ PPi + UDP-N-acetylglucosamine in the cytosol. UTP:N-acetyl-alpha-D-glucosamine-1-phosphate uridylyltransferase (EC 2.7.7.23), encoded by MCC_RS04355.
- H2O + UDP-N-acetylglucosamine → UDP + N-Acetyl-D-mannosamine in the cytosol. UDP-N-acetyl-D-glucosamine 2-epimerase (EC 3.2.1.183, 5.1.3.14), encoded by MCC_RS02935.
- UDP-N-acetylglucosamine ⇌ UDP-N-acetyl-D-mannosamine in the cytosol. UDP-N-acetyl-D-glucosamine 2-epimerase (EC 5.1.3.14), encoded by MCC_RS02935.